De Novo Triacylglycerol Biosynthesis TG(18:3(9Z,12Z,15Z)/20:2(11Z,14Z)/22:2(13Z,16Z)) (SMP0067151, PW068161)

Organism: Mus musculus
Category: Metabolite Pathway / Metabolic

Description:
A triglyceride (TG, triacylglycerol, TAG, or triacylglyceride) is an ester derived from glycerol and three fatty acids. Triglycerides are the main constituents of body fat in humans and other animals, as well as vegetable fat. They are also present in the blood to enable the bidirectional transference of adipose fat and blood glucose from the liver, and are a major component of human skin oils (Wikipedia). De novo biosynthesis of triglycerides is also known as the phosphatidic acid pathway, and it is mainly associated with the liver and adipose tissue. All membrane-localized enzymes are coloured dark green in the image. First, dihydroxyacetone phosphate (or glycerone phosphate) from glycolysis is used by the cytosolic enzyme glycerol-3-phosphate dehydrogenase [NAD(+)] to synthesize sn-glycerol 3-phosphate. Second, the mitochondrial outer membrane enzyme glycerol-3-phosphate acyltransferase esterifies an acyl-group to the sn-1 position of sn-glycerol 3-phosphate to form 1-acyl-sn-glycerol 3-phosphate (lysophosphatidic acid or LPA). The next three steps are localized to the endoplasmic reticulum membrane. The enzyme 1-acyl-sn-glycerol-3-phosphate acyltransferase converts LPA into phosphatidic acid (1,2-diacyl-sn-glycerol 3-phosphate) by esterifying an acyl-group to the sn-2 position of the glycerol backbone. Next, magnesium-dependent phosphatidate phosphatase catalyzes the conversion of phosphatidic acid into diacylglycerol. Last, the enzyme diacylglycerol O-acyltransferase synthesizes triacylglycerol from diacylglycerol and a fatty acyl-CoA.

Proteins:
Diacylglycerol O-acyltransferase 1 (Dgat1, Q9Z2A7); Glycerol-3-phosphate acyltransferase 1, mitochondrial (Gpam, Q61586); Phosphatidate phosphatase LPIN1 (Lpin1, Q91ZP3); 1-acyl-sn-glycerol-3-phosphate acyltransferase beta (Agpat2, Q8K3K7); Glycerol-3-phosphate dehydrogenase [NAD(+)], cytoplasmic (Gpd1, P13707)

Metabolites:
Coenzyme A; DG(18:3(9Z,12Z,15Z)/20:2(11Z,14Z)/0:0); Dihydroxyacetone phosphate; Docosadienoyl-CoA; Eicosadienoyl-CoA; Glycerol 3-phosphate; Hydrogen Ion; LPA(18:3(9Z,12Z,15Z)/0:0); NAD; NADH; PA(18:3(9Z,12Z,15Z)/20:2(11Z,14Z)); Phosphate; TG(18:3(9Z,12Z,15Z)/20:2(11Z,14Z)/22:2(13Z,16Z)); Water; alpha-Linolenoyl-CoA

Reactions and transport:
1. NADH + Dihydroxyacetone phosphate + Hydrogen Ion => NAD + Glycerol 3-phosphate; catalysed by Glycerol-3-phosphate dehydrogenase [NAD(+)], cytoplasmic (Gpd1)
2. alpha-Linolenoyl-CoA + Glycerol 3-phosphate => Coenzyme A + LPA(18:3(9Z,12Z,15Z)/0:0); catalysed by Glycerol-3-phosphate acyltransferase 1, mitochondrial (Gpam)
3. Transport: LPA(18:3(9Z,12Z,15Z)/0:0) [Mitochondrial Outer Membrane] => LPA(18:3(9Z,12Z,15Z)/0:0) [Endoplasmic Reticulum Membrane]
4. LPA(18:3(9Z,12Z,15Z)/0:0) + Eicosadienoyl-CoA => Coenzyme A + PA(18:3(9Z,12Z,15Z)/20:2(11Z,14Z)); catalysed by 1-acyl-sn-glycerol-3-phosphate acyltransferase beta (Agpat2)
5. Water + PA(18:3(9Z,12Z,15Z)/20:2(11Z,14Z)) => DG(18:3(9Z,12Z,15Z)/20:2(11Z,14Z)/0:0) + Phosphate; catalysed by Phosphatidate phosphatase LPIN1 (Lpin1)
6. DG(18:3(9Z,12Z,15Z)/20:2(11Z,14Z)/0:0) + Docosadienoyl-CoA => Coenzyme A + TG(18:3(9Z,12Z,15Z)/20:2(11Z,14Z)/22:2(13Z,16Z)); catalysed by Diacylglycerol O-acyltransferase 1 (Dgat1)

Linked pathways:
Glycolysis via Dihydroxyacetone phosphate

References:
PMID 8944226, PMID 3027100, PMID 3755721, PMID 3015943, PMID 11792863, PMID 11138012, PMID 16141072